Escherichia_coli_K12_SEED_model (yw595/SEED): Glycolysis / Gluconeogenesis
Organism: Escherichia coli K-12
12 reactions and 12 genes.
The model file names no subsystems; reactions are grouped by the subsystem or pathway that their identifiers have in BiGG, VMH, KEGG or MetaCyc, so a group may be only a fragment of its pathway.

- NAD + Ethanol <-> NADH + H+ + Acetaldehyde in the cytosol. Ethanol:NAD+ oxidoreductase (EC 1.1.1.1), encoded by b0356orb1478orb1241.
- H2O + NAD + Acetaldehyde -> NADH + Acetate + 2 H+ in the cytosol. Acetaldehyde:NAD+ oxidoreductase (EC 1.2.1.5), encoded by puuC [b1300].
- ATP + CoA + Acetate + H+ <-> PPi + AMP + Acetyl-CoA in the cytosol. Acetate:CoA ligase (AMP-forming) (EC 6.2.1.1), encoded by acs [b4069].
- H2O + NADP + Acetaldehyde <-> NADPH + Acetate + 2 H+ in the cytosol. Acetaldehyde:NADP+ oxidoreductase (EC 1.2.1.3), encoded by aldB [b3588].
- 2-Phospho-D-glycerate <-> H2O + Phosphoenolpyruvate in the cytosol. 2-Phospho-D-glycerate hydro-lyase (EC 4.2.1.11), encoded by eno [b2779].
- ATP + Pyruvate <-> ADP + Phosphoenolpyruvate in the cytosol. ATP:pyruvate O2-phosphotransferase (EC 2.7.1.40), encoded by b1854orb1676.
- NAD + Phosphate + Glyceraldehyde3-phosphate <-> NADH + 1,3-Bisphospho-D-glycerate in the cytosol. D-Glyceraldehyde-3-phosphate:NAD+ oxidoreductase(phosphorylating) (EC 1.2.1.13), encoded by gapA [b1779].
- ATP + H+ + 3-Phosphoglycerate <-> ADP + 1,3-Bisphospho-D-glycerate in the cytosol. ATP:3-phospho-D-glycerate 1-phosphotransferase (EC 2.7.2.3), encoded by pgk [b2926].
- 2-Phospho-D-glycerate <-> 3-Phosphoglycerate in the cytosol. 2-Phospho-D-glycerate 2,3-phosphomutase (EC 5.4.2.4), encoded by b3612orb4395orb0755.
- Glucose-1-phosphate <-> D-glucose-6-phosphate in the cytosol. alpha-D-Glucose 1-phosphate 1,6-phosphomutase (EC 5.4.2.5), encoded by b2690orb0688.
- ATP + Oxaloacetate + H+ -> ADP + CO2 + Phosphoenolpyruvate in the cytosol. ATP:oxaloacetate carboxy-lyase (transphosphorylating) (EC 4.1.1.49), encoded by pck [b3403].
- Glyceraldehyde3-phosphate <-> Glycerone-phosphate in the cytosol. D-Glyceraldehyde-3-phosphate ketol-isomerase (EC 5.3.1.1), encoded by tpiA [b3919].